38323.36 (emmamglass/PATHGENN): Fatty Acid Degradation
Organism: Bartonella henselae
7 reactions and 7 genes.
The model file names no subsystems; reactions are grouped by the subsystem or pathway that their identifiers have in BiGG, VMH, KEGG or MetaCyc, so a group may be only a fragment of its pathway.
Identifiers like fnu:FN1424 are KEGG genes, often of other species, which seem to stand in for this genome's matching genes.

reaction | equation | compartment | EC | gene rule | PMID
Butanoyl-CoA:oxygen 2-oxidoreductase | Butyryl-CoA + FAD <-> Crotonyl-CoA + FADH2 | cytosol | 1.3.3.6, 1.3.8.1, 1.3.99.- | fnu:FN1424 or bbm:BN115_3736 | -
Probable Enoyl-Coa Hydratase/Isomerase | Crotonyl-CoA + H2O <-> (S)-3-Hydroxybutyryl-CoA | cytosol | 4.2.1.-, 4.2.1.17, 4.2.1.55 | bhn:PRJBM_00838 or bals:HWV54_00545 or dex:HWD60_13890 | -
Lauroyl-CoA:(acceptor) 2,3-oxidoreductase | FADH2 + (2E)-Dodecenoyl-CoA -> Lauroyl-CoA + FAD | cytosol | 1.3.3.6, 1.3.99.-, 1.3.99.13 | bbm:BN115_3736 | -
Octanoyl-CoA:oxygen 2-oxidoreductase | FADH2 + (2E)-Octenoyl-CoA -> Octanoyl-CoA + FAD | cytosol | 1.3.3.6, 1.3.99.-, 1.3.99.13 | bbm:BN115_3736 | -
Decanoyl-CoA:(acceptor) 2,3-oxidoreductase | FADH2 + (2E)-Decenoyl-CoA -> Decanoyl-CoA + FAD | cytosol | 1.3.3.6, 1.3.99.-, 1.3.99.13 | bbm:BN115_3736 | -
primary_alcohol:NAD+ oxidoreductase | 1-Alcohol + NAD <-> NADH + H+ + RCHO | cytosol | 1.1.1.1, 1.1.1.71 | bals:HWV54_06770 | -
Aldehyde:NAD+ oxidoreductase | H2O + NAD + RCHO <-> Fatty acid + NADH + 2 H+ | cytosol | 1.2.1.3, 1.2.1.5 | bhn:PRJBM_00388 | -

Genes: bhn:PRJBM_00838, bals:HWV54_00545, dex:HWD60_13890, fnu:FN1424, bbm:BN115_3736, bhn:PRJBM_00388, bals:HWV54_06770